One subsystem of Genome-scale metabolic model for hepatocytes, iHepatocytes2322 (SysBioChalmers/EnzymeConstrained_humanModels), a genome-scale metabolic model of an organism or community that the file does not name: 62 reactions and 37 genes.

- H+ + linoleoyl-CoA + NADPH + O2 → gamma-linolenoyl-CoA + 2 H2O + NADP+ in the cytosol. Linoleoyl Coenzyme A, Ferrocytochrome B5:Oxygen Oxidoreductase (6, 7 Cis-Dehydrogenating) (EC 1.14.19.3), encoded by FADS2 or FADS1 or FADS3.
- gamma-linolenoyl-CoA + malonyl-CoA → 3-oxo-dihomo-gamma-linolenoyl-CoA + CO2 + CoA in the cytosol. HMR_2371 (EC 2.3.1.199), encoded by ELOVL5 or ELOVL1 or ELOVL4 or ELOVL3 or ELOVL7 or ELOVL6 or ELOVL2.
- 3-oxo-dihomo-gamma-linolenoyl-CoA + H+ + NADPH → 3(S)-hydroxy-dihomo-gamma-linolenoyl-CoA + NADP+ in the cytosol. HMR 2374, no gene assigned.
- 3(S)-hydroxy-dihomo-gamma-linolenoyl-CoA → H2O + trans-2-cis,cis,cis-8,11,14-eicosatetraenoyl-CoA in the cytosol. HMR 2376, no gene assigned.
- H+ + NADPH + trans-2-cis,cis,cis-8,11,14-eicosatetraenoyl-CoA → dihomo-gamma-linolenoyl-CoA + NADP+ in the cytosol. HMR_2378 (EC 1.3.1.93), encoded by TECR.
- dihomo-gamma-linolenoyl-CoA + H+ + NADPH + O2 → arachidonyl-CoA + 2 H2O + NADP+ in the cytosol. HMR 2380 (EC 1.14.19.-), encoded by FADS2 or FADS1 or FADS3.
- arachidonyl-CoA + malonyl-CoA → 3-oxo-docosa-7,10,13,16-all-cis-tetraenoyl-CoA + CO2 + CoA in the cytosol. HMR_2383 (EC 2.3.1.199), encoded by ELOVL5 or ELOVL1 or ELOVL4 or ELOVL3 or ELOVL7 or ELOVL6 or ELOVL2.
- 3-oxo-docosa-7,10,13,16-all-cis-tetraenoyl-CoA + H+ + NADPH → 3(S)-hydroxy-docosa-7,10,13,16-all-cis-tetraenoyl-CoA + NADP+ in the cytosol. HMR_2387 (EC 1.1.1.330), encoded by HSD17B12.
- 3(S)-hydroxy-docosa-7,10,13,16-all-cis-tetraenoyl-CoA → (2E,7Z,10Z,13Z,16Z)-docosapentaenoyl-CoA + H2O in the cytosol. HMR_2389 (EC 4.2.1.134), encoded by HACD3 or HIGD2A or HACD1 or HACD2.
- (2E,7Z,10Z,13Z,16Z)-docosapentaenoyl-CoA + H+ + NADPH → (7Z,10Z,13Z,16Z)-docosatetraenoyl-CoA + NADP+ in the cytosol. HMR 2391, no gene assigned.
- (7Z,10Z,13Z,16Z)-docosatetraenoyl-CoA + H+ + NADPH + O2 → (4Z,7Z,10Z,13Z,16Z)-docosapentaenoyl-CoA + 2 H2O + NADP+ in the cytosol. HMR 2393, no gene assigned.
- (4Z,7Z,10Z,13Z,16Z)-docosapentaenoyl-CoA [cytosol] ⇌ (4Z,7Z,10Z,13Z,16Z)-docosapentaenoyl-CoA [compartment p]. HMR_2412, no gene assigned.
- (7Z,10Z,13Z,16Z)-docosatetraenoyl-CoA + malonyl-CoA → 3-oxo-tetracosa-9,12,15,18-all-cis-tetraenoyl-CoA + CO2 + CoA in the cytosol. Very-Long-Chain 3-Oxoacyl Coenzyme A Synthase (EC 2.3.1.199), encoded by ELOVL5 or ELOVL1 or ELOVL4 or ELOVL3 or ELOVL7 or ELOVL6 or ELOVL2.
- 3-oxo-tetracosa-9,12,15,18-all-cis-tetraenoyl-CoA + H+ + NADPH → 3(S)-hydroxy-tetracosa-12,15,18,21-all-cis-tetraenoyl-CoA + NADP+ in the cytosol. HMR_2397 (EC 1.1.1.330), encoded by HSD17B12.
- 3(S)-hydroxy-tetracosa-12,15,18,21-all-cis-tetraenoyl-CoA → 2-trans-9,12,15,18-all-cis-tetracosapentaenoyl-CoA + H2O in the cytosol. HMR_2399 (EC 4.2.1.134), encoded by HACD3 or HIGD2A or HACD1 or HACD2.
- 2-trans-9,12,15,18-all-cis-tetracosapentaenoyl-CoA + H+ + NADPH → (9Z,12Z,15Z,18Z)-tetracosatetraenoyl-CoA + NADP+ in the cytosol. HMR_2401 (EC 1.3.1.93), encoded by TECR.
- (9Z,12Z,15Z,18Z)-tetracosatetraenoyl-CoA + H+ + NADPH + O2 → (6Z,9Z,12Z,15Z,18Z)-tetracosapentaenoyl-CoA + 2 H2O + NADP+ in the cytosol. HMR 2403, no gene assigned.
- dihomo-gamma-linolenoyl-CoA + malonyl-CoA → 3-oxo-docosa-cis,cis,cis-10,13,16-trienoyl-CoA + CO2 + CoA in the cytosol. HMR_2415 (EC 2.3.1.199), encoded by ELOVL5 or ELOVL1 or ELOVL4 or ELOVL3 or ELOVL7 or ELOVL6 or ELOVL2.
- 3-oxo-docosa-cis,cis,cis-10,13,16-trienoyl-CoA + H+ + NADPH → 3(S)-hydroxy-10,13,16-all-cis-docosatrienoyl-CoA + NADP+ in the cytosol. HMR_2417 (EC 1.1.1.330), encoded by HSD17B12.
- 3(S)-hydroxy-10,13,16-all-cis-docosatrienoyl-CoA → H2O + trans,cis,cis,cis-2,10,13,16-docosatetraenoyl-CoA in the cytosol. HMR_2419 (EC 4.2.1.134), encoded by HACD3 or HIGD2A or HACD1 or HACD2.
- H+ + NADPH + trans,cis,cis,cis-2,10,13,16-docosatetraenoyl-CoA → 10,13,16-docosatrienoyl-CoA + NADP+ in the cytosol. HMR_2421 (EC 1.3.1.93), encoded by TECR.
- (6Z,9Z,12Z,15Z,18Z)-tetracosapentaenoyl-CoA + O2 → H2O2 + trans-2-all-cis-6,9,12,15,18-tetracosahexaenoyl-CoA in the compartment p. HMR_2408 (EC 1.3.3.6), encoded by ACOX3 or ACOX1.
- H2O + trans-2-all-cis-6,9,12,15,18-tetracosahexaenoyl-CoA → 3(S)-hydroxy-tetracosa-6,9,12,15,18-all-cis-pentaenoyl-CoA in the compartment p. HMR_2409 (EC 4.2.1.17), encoded by EHHADH.
- 3(S)-hydroxy-tetracosa-6,9,12,15,18-all-cis-pentaenoyl-CoA + NAD+ → 3-oxo-all-cis-6,9,12,15,18-tetracosapentaenoyl-CoA + H+ + NADH in the compartment p. HMR_2410 (EC 1.1.1.35, 1.1.1.211), encoded by EHHADH or HSD17B4.
- 3-oxo-all-cis-6,9,12,15,18-tetracosapentaenoyl-CoA + CoA → (4Z,7Z,10Z,13Z,16Z)-docosapentaenoyl-CoA + acetyl-CoA in the compartment p. HMR_2411 (EC 2.3.1.16), encoded by ACAA1 or MYO5B.
- (4Z,7Z,10Z)-hexadecatrienoyl-CoA + acetyl-CoA ⇌ 3-oxo-(6Z,9Z,12Z)-octadecatrienoyl-CoA + CoA in the compartment p. HMR_3469 (EC 2.3.1.16), encoded by ACAA1 or MYO5B.
- 3(S)-hydroxy-(6Z,9Z,12Z)-octadecatrienoyl-CoA + NAD+ ⇌ 3-oxo-(6Z,9Z,12Z)-octadecatrienoyl-CoA + H+ + NADH in the compartment p. HMR_3468 (EC 1.1.1.35, 1.1.1.211), encoded by EHHADH or HSD17B4.
- linoleoyl-CoA + malonyl-CoA → 3-oxoeicosa-cis,cis-11,14-dienoyl-CoA + CO2 + CoA in the cytosol. HMR_2423 (EC 2.3.1.199), encoded by ELOVL5 or ELOVL1 or ELOVL4 or ELOVL3 or ELOVL7 or ELOVL6 or ELOVL2.
- 3-oxoeicosa-cis,cis-11,14-dienoyl-CoA + H+ + NADPH → (3S)-hydroxy-eicosa-cis,cis-11,14-dienoyl-CoA + NADP+ in the cytosol. HMR_2426 (EC 1.1.1.330), encoded by HSD17B12.
- (3S)-hydroxy-eicosa-cis,cis-11,14-dienoyl-CoA → H2O + trans,cis,cis-2,11,14-eicosatrienoyl-CoA in the cytosol. HMR_2428 (EC 4.2.1.134), encoded by HACD3 or HIGD2A or HACD1 or HACD2.
- H+ + NADPH + trans,cis,cis-2,11,14-eicosatrienoyl-CoA → (11Z,14Z)-eicosadienoyl-CoA + NADP+ in the cytosol. HMR_2430 (EC 1.3.1.93), encoded by TECR.
- (11Z,14Z)-eicosadienoyl-CoA + malonyl-CoA → 3-oxodocasa-cis,cis-13,16-dienoyl-CoA + CO2 + CoA in the cytosol. Very-Long-Chain 3-Oxoacyl Coenzyme A Synthase (EC 2.3.1.199), encoded by ELOVL5 or ELOVL1 or ELOVL4 or ELOVL3 or ELOVL7 or ELOVL6 or ELOVL2.
- 3-oxodocasa-cis,cis-13,16-dienoyl-CoA + H+ + NADPH → (3S)-hydroxy-docasa-cis,cis-13,16-dienoyl-CoA + NADP+ in the cytosol. Very-Long-Chain 3-Oxoacyl Coenzyme A Reductase (EC 1.1.1.330), encoded by HSD17B12.
- (3S)-hydroxy-docasa-cis,cis-13,16-dienoyl-CoA → H2O + trans,cis,cis-2,13,16-docasatrienoyl-CoA in the cytosol. Very-Long-Chain (3R)-3-Hydroxyacyl Coenzyme A Dehydratase (EC 4.2.1.134), encoded by HACD3 or HIGD2A or HACD1 or HACD2.
- H+ + NADPH + trans,cis,cis-2,13,16-docasatrienoyl-CoA → (13Z,16Z)-docosadienoyl-CoA + NADP+ in the cytosol. Very-Long-Chain Enoyl Coenzyme A Reductase (EC 1.3.1.93), encoded by TECR.
- arachidonyl-CoA + FAD → 2-trans-cis,cis,cis,cis-4,8,11,14-eicosapentaenoyl-CoA + FADH2 in the mitochondrion. HMR_3444 (EC 1.3.8.7, 1.3.8.8, 1.3.8.9, 1.3.99.-), encoded by ACADVL or ACADL or ACADM or ACAD9.
- 2-trans-cis,cis,cis,cis-4,8,11,14-eicosapentaenoyl-CoA → trans-3-cis-5,8,11,14-eicosapentaenoyl-CoA in the mitochondrion. HMR_3445 (EC 5.3.3.8), encoded by ECI1 or ECI2.
- 2-trans-cis,cis,cis,cis-4,8,11,14-eicosapentaenoyl-CoA + H+ + NADPH → NADP+ + trans-3-cis-8,11,14-eicosatetraenoyl-CoA in the mitochondrion. 2, 4-Dienoyl Coenzyme A Reductase (NADPH) (EC 1.3.1.34), encoded by DECR1 or DECR2.
- trans-3-cis-8,11,14-eicosatetraenoyl-CoA → trans-2-cis,cis,cis-8,11,14-eicosatetraenoyl-CoA in the mitochondrion. Dodecenoyl Coenzyme A Isomerase (EC 5.3.3.8, 5.3.3.-), encoded by ECH1 or ECI1 or ECI2.
- H2O + trans-2-cis,cis,cis-8,11,14-eicosatetraenoyl-CoA → 3(S)-hydroxy-dihomo-gamma-linolenoyl-CoA in the mitochondrion. Enoyl Coenzyme A Hydratase (EC 4.2.1.17), encoded by HADHA or ECHS1.
- 3(S)-hydroxy-dihomo-gamma-linolenoyl-CoA + NAD+ → 3-oxo-dihomo-gamma-linolenoyl-CoA + H+ + NADH in the mitochondrion. 3-Hydroxyacyl Coenzyme A Dehydrogenase (EC 1.1.1.35, 1.1.1.211), encoded by HSD17B10 or HADHA or HADH.
- 3-oxo-dihomo-gamma-linolenoyl-CoA + CoA → acetyl-CoA + gamma-linolenoyl-CoA in the mitochondrion. Acetyl Coenzyme A C-Acyltransferase (EC 2.3.1.16, 1.1.1.211), encoded by HADHA or HADHB or ACAA2.
- (4Z,7Z,10Z)-hexadecatrienoyl-CoA + acetyl-CoA ⇌ 3-oxo-(6Z,9Z,12Z)-octadecatrienoyl-CoA + CoA in the mitochondrion. Acetyl Coenzyme A C-Acyltransferase (EC 2.3.1.16, 1.1.1.211), encoded by HADHA or HADHB or ACAA2.
- 3(S)-hydroxy-(6Z,9Z,12Z)-octadecatrienoyl-CoA + NAD+ ⇌ 3-oxo-(6Z,9Z,12Z)-octadecatrienoyl-CoA + H+ + NADH in the mitochondrion. 3-Hydroxyacyl Coenzyme A Dehydrogenase (EC 1.1.1.35, 1.1.1.211), encoded by HSD17B10 or HADHA or HADH.
- FAD + gamma-linolenoyl-CoA → (2E,6Z,9Z,12Z)-octadecatetraenoyl-CoA + FADH2 in the mitochondrion. Medium-Chain Acyl Coenzyme A Dehydrogenase (EC 1.3.8.7, 1.3.8.8, 1.3.8.9, 1.3.99.-), encoded by ACADVL or ACADL or ACADM or ACAD9.
- (2E,6Z,9Z,12Z)-octadecatetraenoyl-CoA + H2O → 3(S)-hydroxy-(6Z,9Z,12Z)-octadecatrienoyl-CoA in the mitochondrion. Enoyl Coenzyme A Hydratase (EC 4.2.1.17), encoded by HADHA or ECHS1.
- dihomo-gamma-linolenoyl-CoA + FAD → FADH2 + trans-2-cis,cis,cis-8,11,14-eicosatetraenoyl-CoA in the mitochondrion. Medium-Chain Acyl Coenzyme A Dehydrogenase (EC 1.3.8.7, 1.3.8.8, 1.3.8.9, 1.3.99.-), encoded by ACADVL or ACADL or ACADM or ACAD9.
- (4Z,7Z,10Z)-hexadecatrienoyl-CoA + O2 → (2E,4Z,7Z,10Z)-hexadecatetraenoyl-CoA + H2O2 in the mitochondrion. Medium-Chain Acyl Coenzyme A Dehydrogenase (EC 1.3.8.7, 1.3.8.8, 1.3.8.9, 1.3.99.-), encoded by ACADVL or ACADL or ACADM or ACAD9.
- (2E,4Z,7Z,10Z)-hexadecatetraenoyl-CoA + H+ + NADPH ⇌ (3Z,7Z,10Z)-hexadecatrienoyl-CoA + NADP+ in the mitochondrion. 2, 4-Dienoyl Coenzyme A Reductase (NADPH) (EC 1.3.1.34), encoded by DECR1 or DECR2.
- (3Z,7Z,10Z)-hexadecatrienoyl-CoA → trans,cis,cis-2,7,10-hexadecatrienoyl-CoA in the mitochondrion. HMR_3458 (EC 5.3.3.8), encoded by ECI1 or ECI2.
- arachidonyl-CoA + O2 → 2-trans-cis,cis,cis,cis-4,8,11,14-eicosapentaenoyl-CoA + H2O2 in the compartment p. HMR_3459 (EC 1.3.3.6), encoded by ACOX3 or ACOX1.
- 2-trans-cis,cis,cis,cis-4,8,11,14-eicosapentaenoyl-CoA → trans-3-cis-5,8,11,14-eicosapentaenoyl-CoA in the compartment p. HMR_3460 (EC 5.3.3.8), encoded by EHHADH or ECI1 or ECI2.
- 2-trans-cis,cis,cis,cis-4,8,11,14-eicosapentaenoyl-CoA + H+ + NADPH → NADP+ + trans-3-cis-8,11,14-eicosatetraenoyl-CoA in the compartment p. HMR_3461 (EC 1.3.1.34), encoded by DECR1 or DECR2.
- trans-3-cis-8,11,14-eicosatetraenoyl-CoA → trans-2-cis,cis,cis-8,11,14-eicosatetraenoyl-CoA in the compartment p. HMR_3462 (EC 5.3.3.8), encoded by EHHADH or ECI1 or ECI2.
- H2O + trans-2-cis,cis,cis-8,11,14-eicosatetraenoyl-CoA → 3(S)-hydroxy-dihomo-gamma-linolenoyl-CoA in the compartment p. HMR_3463 (EC 4.2.1.17), encoded by EHHADH.
- 3(S)-hydroxy-dihomo-gamma-linolenoyl-CoA + NAD+ → 3-oxo-dihomo-gamma-linolenoyl-CoA + H+ + NADH in the compartment p. HMR_3464 (EC 1.1.1.35, 1.1.1.211), encoded by EHHADH or HSD17B4.
- 3-oxo-dihomo-gamma-linolenoyl-CoA + CoA → acetyl-CoA + gamma-linolenoyl-CoA in the compartment p. HMR_3465 (EC 2.3.1.16), encoded by ACAA1 or MYO5B.
- gamma-linolenoyl-CoA + O2 → (2E,6Z,9Z,12Z)-octadecatetraenoyl-CoA + H2O2 in the compartment p. HMR_3466 (EC 1.3.3.6), encoded by ACOX3 or ACOX1.
- (2E,6Z,9Z,12Z)-octadecatetraenoyl-CoA + H2O → 3(S)-hydroxy-(6Z,9Z,12Z)-octadecatrienoyl-CoA in the compartment p. HMR_3467 (EC 4.2.1.17), encoded by EHHADH.
- (4Z,7Z,10Z)-hexadecatrienoyl-CoA + O2 → (2E,4Z,7Z,10Z)-hexadecatetraenoyl-CoA + H2O2 in the compartment p. HMR_3470 (EC 1.3.3.6), encoded by ACOX3 or ACOX1.
- (2E,4Z,7Z,10Z)-hexadecatetraenoyl-CoA + H+ + NADPH ⇌ (3Z,7Z,10Z)-hexadecatrienoyl-CoA + NADP+ in the compartment p. HMR_3471 (EC 1.3.1.34), encoded by DECR1 or DECR2.
- (3Z,7Z,10Z)-hexadecatrienoyl-CoA → trans,cis,cis-2,7,10-hexadecatrienoyl-CoA in the compartment p. HMR_3472 (EC 5.3.3.8), encoded by EHHADH or ECI1 or ECI2.

Subsystem: Omega-6 fatty acid metabolism